Cell Envelope Biosynthesis in an organism or community that the file does not name
Subsystem of P3_H7 (Mvgnu/glyclact), a genome-scale metabolic model of an organism or community that the file does not name. It holds 34 reactions and 27 genes.
The model file names no subsystems; reactions are grouped by the subsystem or pathway that their identifiers have in BiGG, VMH, KEGG or MetaCyc, so a group may be only a fragment of its pathway.

1. 3-hydroxyacyl-[acyl-carrier-protein] dehydratase (n-C8:0) (3HAD80), EC 2.3.1.-, 2.3.1.85, 2.3.1.86, 4.2.1.58, 4.2.1.59, 4.2.1.61
   (R)-3-Hydroxyoctanoyl-[acyl-carrier protein] -> H2O + Trans-Oct-2-enoyl-[acyl-carrier protein]  (cytosol)
   Genes: NDCMDGGI_00431

2. Enoyl-[acyl-carrier-protein] reductase (NADH) (n-C8:0) (EAR80x), EC 2.3.1.-
   H+ + Nicotinamide adenine dinucleotide - reduced + Trans-Oct-2-enoyl-[acyl-carrier protein] -> Nicotinamide adenine dinucleotide + Octanoyl-ACP (n-C8:0ACP)  (cytosol)
   Genes: NDCMDGGI_01984

3. Fatty-acyl-ACP hydrolase (FA80ACPHi), EC 3.1.2.21
   H2O + Octanoyl-ACP (n-C8:0ACP) -> Acyl carrier protein + H+ + Octanoate (n-C8:0)  (cytosol)

4. Acyl-[acyl-carrier-protein] synthetase  (n-C14:1) (AACPS2), EC 6.2.1.20
   Acyl carrier protein + ATP + Tetradecenoate (n-C14:1) -> AMP + Diphosphate + Cis-tetradec-7-enoyl-[acyl-carrier protein] (n-C14:1)  (cytosol)
   Genes: NDCMDGGI_02038

5. Acyl-[acyl-carrier-protein] synthetase  (n-C16:1) (AACPS4)
   Acyl carrier protein + ATP + Hexadecenoate (n-C16:1) -> AMP + Cis-hexadec-9-enoyl-[acyl-carrier protein] (n-C16:1) + Diphosphate  (cytosol)
   Genes: NDCMDGGI_02038

6. Acyl-[acyl-carrier-protein] synthetase  (n-C12:0) (AACPS7), EC 6.2.1.
   Acyl carrier protein + ATP + Dodecanoate (n-C12:0) -> AMP + Dodecanoyl-ACP (n-C12:0ACP) + Diphosphate  (cytosol)
   Genes: NDCMDGGI_02038

7. Acyl-[acyl-carrier-protein] synthetase  (n-C8:0) (AACPS9), EC 6.2.1.
   Acyl carrier protein + ATP + Octanoate (n-C8:0) -> AMP + Octanoyl-ACP (n-C8:0ACP) + Diphosphate  (cytosol)
   Genes: NDCMDGGI_02038

8. Enoyl-[acyl-carrier-protein] reductase (NADPH) (n-C8:0) (EAR80y), EC 2.3.1.86
   H+ + Nicotinamide adenine dinucleotide phosphate - reduced + Trans-Oct-2-enoyl-[acyl-carrier protein] -> Nicotinamide adenine dinucleotide phosphate + Octanoyl-ACP (n-C8:0ACP)  (cytosol)
   Genes: NDCMDGGI_01984

9. D-alanine-D-alanine ligase (reversible) (ALAALAr), EC 6.3.2.4
   2 D-Alanine + ATP <-> ADP + D-Alanyl-D-alanine + H+ + Phosphate  (cytosol)
   Genes: NDCMDGGI_02899

10. UDP-N-acetylmuramoyl-L-alanyl-D-glutamyl-meso-2,6-diaminopimeloyl-D-alanyl-D-alanine synthetase (UGMDDS), EC 6.3.2.10
   D-Alanyl-D-alanine + ATP + UDP-N-acetylmuramoyl-L-alanyl-D-gamma-glutamyl-meso-2,6-diaminopimelate -> ADP + H+ + Phosphate + UDP-N-acetylmuramoyl-L-alanyl-D-glutamyl-meso-2,6-diaminopimeloyl-D-alanyl-D-alanine  (cytosol)
   Genes: NDCMDGGI_02906

11. Phospho-N-acetylmuramoyl-pentapeptide-transferase (meso-2,6-diaminopimelate) (PAPPT3), EC 2.7.8.13
   Undecaprenyl phosphate + UDP-N-acetylmuramoyl-L-alanyl-D-glutamyl-meso-2,6-diaminopimeloyl-D-alanyl-D-alanine -> Undecaprenyl-diphospho-N-acetylmuramoyl-L-alanyl-D-glutamyl-meso-2,6-diaminopimeloyl-D-alanyl-D-alanine + UMP  (cytosol)
   Genes: NDCMDGGI_02905

12. UDP-N-acetylglucosamine-N-acetylmuramyl-(pentapeptide)pyrophosphoryl-undecaprenol N-acetylglucosamine transferase (UAGPT3), EC 2.4.1.227
   UDP-N-acetyl-D-glucosamine + Undecaprenyl-diphospho-N-acetylmuramoyl-L-alanyl-D-glutamyl-meso-2,6-diaminopimeloyl-D-alanyl-D-alanine -> H+ + Undecaprenyl-diphospho-N-acetylmuramoyl-(N-acetylglucosamine)-L-ala-D-glu-meso-2,6-diaminopimeloyl-D-ala-D-ala + UDP  (cytosol)
   Genes: NDCMDGGI_02902

13. Ethanolamine ammonia-lyase (ETHAAL), EC 4.3.1.7
   Ethanolamine -> Acetaldehyde + Ammonium  (cytosol)
   Genes: NDCMDGGI_01051 and NDCMDGGI_01052

14. Fatty-acid-CoA ligase (tetradecenoate transport via vectoral Co-A coupling) (FACOAL141t2pp)
   ATP [cytosol] + Coenzyme A [cytosol] + H+ [periplasm] + Tetradecenoate (n-C14:1) [periplasm] -> AMP [cytosol] + H+ [cytosol] + Diphosphate [cytosol] + Tetradecenoyl-CoA (n-C14:1CoA) [cytosol]

15. Fatty-acid-CoA thioesterase (tetradecenoate) (FACOAE141)
   H2O + Tetradecenoyl-CoA (n-C14:1CoA) -> Coenzyme A + H+ + Tetradecenoate (n-C14:1)  (cytosol)

16. Fatty-acid-CoA ligase (hexadecenoate transport via vectoral Co-A coupling) (FACOAL161t2pp)
   ATP [cytosol] + Coenzyme A [cytosol] + H+ [periplasm] + Hexadecenoate (n-C16:1) [periplasm] -> AMP [cytosol] + H+ [cytosol] + Hexadecenoyl-CoA (n-C16:1CoA) [cytosol] + Diphosphate [cytosol]

17. Fatty-acid-CoA thioesterase (hexadecenoate) (FACOAE161)
   H2O + Hexadecenoyl-CoA (n-C16:1CoA) -> Coenzyme A + H+ + Hexadecenoate (n-C16:1)  (cytosol)

18. Glucosamine-1-phosphate N-acetyltransferase (G1PACT), EC 2.3.1.157, 2.3.1.4
   Acetyl-CoA + D-Glucosamine 1-phosphate -> N-Acetyl-D-glucosamine 1-phosphate + Coenzyme A + H+  (cytosol)
   Genes: NDCMDGGI_00742

19. UDP-N-acetylglucosamine diphosphorylase (UAGDP), EC 2.7.7.23
   N-Acetyl-D-glucosamine 1-phosphate + H+ + UTP -> Diphosphate + UDP-N-acetyl-D-glucosamine  (cytosol)
   Genes: NDCMDGGI_00742

20. UDP-N-acetylglucosamine 1-carboxyvinyltransferase (UAGCVT), EC 2.5.1.7
   Phosphoenolpyruvate + UDP-N-acetyl-D-glucosamine -> Phosphate + UDP-N-acetyl-3-O-(1-carboxyvinyl)-D-glucosamine  (cytosol)
   Genes: NDCMDGGI_01549

21. UDP-N-acetylenolpyruvoylglucosamine reductase (UAPGR), EC 1.3.1.98
   H+ + Nicotinamide adenine dinucleotide phosphate - reduced + UDP-N-acetyl-3-O-(1-carboxyvinyl)-D-glucosamine -> Nicotinamide adenine dinucleotide phosphate + UDP-N-acetylmuramate  (cytosol)
   Genes: NDCMDGGI_02900

22. UDP-N-acetylmuramoyl-L-alanine synthetase (UAMAS), EC 6.3.2.8
   L-Alanine + ATP + UDP-N-acetylmuramate -> ADP + H+ + Phosphate + UDP-N-acetylmuramoyl-L-alanine  (cytosol)
   Genes: NDCMDGGI_02901

23. UDP-N-acetylmuramoyl-L-alanyl-D-glutamate synthetase (UAMAGS), EC 6.3.2.9
   ATP + D-Glutamate + UDP-N-acetylmuramoyl-L-alanine -> ADP + H+ + Phosphate + UDP-N-acetylmuramoyl-L-alanyl-D-glutamate  (cytosol)
   Genes: NDCMDGGI_02904

24. UDP-N-acetylmuramoyl-L-alanyl-D-glutamyl-meso-2,6-diaminopimelate synthetase (UAAGDS), EC 6.3.2.13
   Meso-2,6-Diaminoheptanedioate + ATP + UDP-N-acetylmuramoyl-L-alanyl-D-glutamate -> ADP + H+ + Phosphate + UDP-N-acetylmuramoyl-L-alanyl-D-gamma-glutamyl-meso-2,6-diaminopimelate  (cytosol)
   Genes: NDCMDGGI_02907

25. UTP-glucose-1-phosphate uridylyltransferase (irreversible) (GALUi), EC 2.7.7.64, 2.7.7.9
   D-Glucose 1-phosphate + H+ + UTP -> Diphosphate + UDPglucose  (cytosol)
   Genes: NDCMDGGI_00698

26. Glutamine-fructose-6-phosphate transaminase (GF6PTA), EC 2.6.1.16
   D-Fructose 6-phosphate + L-Glutamine -> D-Glucosamine 6-phosphate + L-Glutamate  (cytosol)
   Genes: NDCMDGGI_00741 or NDCMDGGI_02562 or NDCMDGGI_02722

27. Phosphoglucosamine mutase (PGAMT), EC 5.4.2.10
   D-Glucosamine 1-phosphate <-> D-Glucosamine 6-phosphate  (cytosol)
   Genes: NDCMDGGI_00341 or NDCMDGGI_00699

28. Glutamate racemase (GLUR), EC 5.1.1.3
   D-Glutamate <-> L-Glutamate  (cytosol)
   Genes: NDCMDGGI_01992

29. Mannose-1-phosphate guanylyltransferase (GDP) (MAN1PT2), EC 2.7.7.22
   GDP + H+ + D-Mannose 1-phosphate -> GDP-D-mannose + Phosphate  (cytosol)
   Genes: NDCMDGGI_02483

30. GDP-mannose mannosyl hydrolase (GDPMNH)
   GDP-D-mannose + H2O -> GDP + H+ + D-Mannose  (cytosol)

31. Myo-inositol 1-phosphatase (MI1PP), EC 3.1.3.25
   H2O + 1D-myo-Inositol 1-phosphate -> Myo-Inositol + Phosphate  (cytosol)
   Genes: NDCMDGGI_00678 or NDCMDGGI_02042 or NDCMDGGI_02258

32. Undecaprenyl-diphosphatase (UDCPDP)
   H2O + Undecaprenyl diphosphate -> H+ + Phosphate + Undecaprenyl phosphate  (cytosol)
   Genes: NDCMDGGI_00720

33. Undecaprenyl-diphosphatase (periplasm) (UDCPDPex)
   H2O + Undecaprenyl diphosphate -> H+ + Phosphate + Undecaprenyl phosphate  (extracellular space)
   Genes: NDCMDGGI_00720

Boundary reactions, extracellular space, leaves the system: Undecaprenyl phosphate.

Genes: NDCMDGGI_00431, NDCMDGGI_02038, NDCMDGGI_02899, NDCMDGGI_01984, NDCMDGGI_01051, NDCMDGGI_01052, NDCMDGGI_00742, NDCMDGGI_00698, NDCMDGGI_00741, NDCMDGGI_02562, NDCMDGGI_02722, NDCMDGGI_01992, NDCMDGGI_02483, NDCMDGGI_00678, NDCMDGGI_02042, NDCMDGGI_02258, NDCMDGGI_02905, NDCMDGGI_00341, NDCMDGGI_00699, NDCMDGGI_02907, NDCMDGGI_01549, NDCMDGGI_02902, NDCMDGGI_02904, NDCMDGGI_02901, NDCMDGGI_02900, NDCMDGGI_00720, NDCMDGGI_02906